Organism: Rattus norvegicus
Category: Metabolite Pathway / Metabolic
Propagated by homology from SMP0015228

Description
Phosphatidylethanolamines (PE) are a class of phospholipids that incorporate a phosphoric acid headgroup into a diacylglycerol backbone. They are the second most abundant phospholipid in eukaryotic cell membranes, and contrary to phosphatidylcholine, it is concentrated with phosphatidylserine in the cell membrane's inner leaflet. In the visualization, all enzymes that are dark green in colour are membrane-localized. The first pathway synthesizes phosphatidylethanolamine from ethanolamine via the Kennedy pathway. First, the cytosol-localized enzyme choline/ethanolamine kinase catalyzes the conversion of choline into phosphocholine. Second, choline-phosphate cytidylyltransferase, localized to the endoplasmic reticulum membrane, catalyzes the conversion of phosphocholine to CDP-choline. Last, choline/ethanolaminephosphotransferase catalyzes phosphatidylcholine biosynthesis from CDP-choline. It requires either magnesium or manganese ions as cofactors. Phosphatidylethanolamine is also synthesized from phosphatidylserine at the mitochondrial inner membrane by phosphatidylserine decarboxylase. Phosphatidylserine, itself, is synthesized using a base-exchange reaction with phosphatidylcholine. This reaction is catalyzed by phosphatidylserine synthase which is located in the endoplasmic reticulum membrane.

Reactions and transport
1. L-Serine + PC(18:0/24:1(15Z)) => Choline + PS(18:0/24:1(15Z)); catalyst: Phosphatidylserine synthase 1 (Ptdss1); EC 2.7.8.-
2. Transport: PS(18:0/24:1(15Z)) [Endoplasmic Reticulum Membrane] => PS(18:0/24:1(15Z)) [Mitochondrial Inner Membrane]
3. PS(18:0/24:1(15Z)) => Carbon dioxide + PE(18:0/24:1(15Z)); catalyst: Phosphatidylserine decarboxylase proenzyme, mitochondrial (Pisd)
4. Transport: PE(18:0/24:1(15Z)) [Endoplasmic Reticulum Membrane] => PE(18:0/24:1(15Z)) [Mitochondrial Inner Membrane]
5. Ethanolamine + Adenosine triphosphate => Adenosine diphosphate + Hydrogen Ion + O-Phosphoethanolamine; catalyst: Choline/ethanolamine kinase (Chka); EC 2.7.1.82
6. Cytidine triphosphate + O-Phosphoethanolamine => CDP-Ethanolamine + Pyrophosphate; catalyst: Ethanolamine-phosphate cytidylyltransferase (Pcyt2); EC 2.7.7.14
7. CDP-Ethanolamine + DG(18:0/24:1(15Z)/0:0) => Cytidine monophosphate + PE(18:0/24:1(15Z)); catalyst: Cholinephosphotransferase 1 (Chpt1)

Linked pathways
Phosphatidylcholine Biosynthesis via PC(18:0/24:1(15Z))

Proteins
Phosphatidylserine decarboxylase proenzyme, mitochondrial (Pisd, D3ZAW2); Phosphatidylserine synthase 1 (Ptdss1, Q5PQL5); Ethanolamine-phosphate cytidylyltransferase (Pcyt2, O88637); Choline kinase alpha (Chka, Q01134); Cholinephosphotransferase 1 (Chpt1, Q66H21)

Metabolites
Adenosine diphosphate; Adenosine triphosphate; CDP-Ethanolamine; Carbon dioxide; Choline; Cytidine monophosphate; Cytidine triphosphate; DG(18:0/24:1(15Z)/0:0); Ethanolamine; Hydrogen Ion; L-Serine; O-Phosphoethanolamine; PC(18:0/24:1(15Z)); PE(18:0/24:1(15Z)); PS(18:0/24:1(15Z)); Pyrophosphate

References
PMID 15057822, PMID 15632090, PMID 22673903, PMID 15489334, PMID 6862014, PMID 2618245

Pathway: Phosphatidylethanolamine Biosynthesis PE(18:0/24:1(15Z)) (SMP0087638, PW088657)